# Cardiolipin Biosynthesis CL(16:0/18:2(9Z,12Z)/20:3(8Z,11Z,14Z)/20:5(5Z,8Z,11Z,14Z,17Z)) (SMP0083791, PW084809)

Organism: Caenorhabditis elegans
Category: Metabolite Pathway / Metabolic

## Summary
Cardiolipin (CL) is an important component of the inner mitochondrial membrane where it constitutes about 20% of the total lipid composition. It is essential for the optimal function of numerous enzymes that are involved in mitochondrial energy metabolism (Wikipedia). Cardiolipin biosynthesis occurs mainly in the mitochondria, but there also exists an alternative synthesis route for CDP-diacylglycerol that takes place in the endoplasmic reticulum. This second route may supplement this pathway. All membrane-localized enzymes are coloured dark green in the image. First, dihydroxyacetone phosphate (or glycerone phosphate) from glycolysis is used by the cytosolic enzyme glycerol-3-phosphate dehydrogenase [NAD(+)] to synthesize sn-glycerol 3-phosphate. Second, the mitochondrial outer membrane enzyme glycerol-3-phosphate acyltransferase esterifies an acyl-group to the sn-1 position of sn-glycerol 3-phosphate to form 1-acyl-sn-glycerol 3-phosphate (lysophosphatidic acid or LPA). Third, the enzyme 1-acyl-sn-glycerol-3-phosphate acyltransferase converts LPA into phosphatidic acid (PA or 1,2-diacyl-sn-glycerol 3-phosphate) by esterifying an acyl-group to the sn-2 position of the glycerol backbone. PA is then transferred to the inner mitochondrial membrane to continue cardiolipin synthesis. Fourth, magnesium-dependent phosphatidate cytidylyltransferase catalyzes the conversion of PA into CDP-diacylglycerol. Fifth, CDP-diacylglycerol--glycerol-3-phosphate 3-phosphatidyltransferase synthesizes phosphatidylglycerophosphate (PGP). Sixth, phosphatidylglycerophosphatase and protein-tyrosine phosphatase dephosphorylates PGP to form phosphatidylglycerol (PG). Last, cardiolipin synthase catalyzes the synthesis of cardiolipin by transferring a phosphatidyl group from a second CDP-diacylglycerol to PG.

## Reactions and transport
1. NADH + Dihydroxyacetone phosphate + Hydrogen Ion => NAD + Glycerol 3-phosphate; catalyst: Glycerol-3-phosphate dehydrogenase [NAD(+)], cytoplasmic (gpdh-2)
2. Palmityl-CoA + Glycerol 3-phosphate => Coenzyme A + LPA(16:0/0:0); catalyst: Probable glycerol-3-phosphate acyltransferase, mitochondrial (acl-6)
3. Linoleoyl-CoA + LPA(16:0/0:0) => Coenzyme A + PA(16:0/18:2(9Z,12Z)); catalyst: Putative 1-acyl-sn-glycerol-3-phosphate acyltransferase acl-1 (acl-1)
4. Transport: PA(16:0/18:2(9Z,12Z)) [Mitochondrial Outer Membrane] => PA(16:0/18:2(9Z,12Z)) [Mitochondrial Inner Membrane]
5. Cytidine triphosphate + PA(16:0/18:2(9Z,12Z)) => CDP-DG(16:0/18:2(9Z,12Z)) + Pyrophosphate; catalyst: Phosphatidate cytidylyltransferase (cdgs-1); EC 2.7.7.41
6. CDP-DG(16:0/18:2(9Z,12Z)) + Glycerol 3-phosphate => Cytidine monophosphate + PGP(16:0/18:2(9Z,12Z)); catalyst: CDP-diacylglycerol--glycerol-3-phosphate 3-phosphatidyltransferase (pgs-1); EC 2.7.8.5
7. Water + PGP(16:0/18:2(9Z,12Z)) => PG(16:0/18:2(9Z,12Z)) + Phosphate; catalyst: Uncharacterized protein (F13D11.3)
8. PG(16:0/18:2(9Z,12Z)) + CDP-DG(20:3(8Z,11Z,14Z)/20:5(5Z,8Z,11Z,14Z,17Z)) => CL(16:0/18:2(9Z,12Z)/20:3(8Z,11Z,14Z)/20:5(5Z,8Z,11Z,14Z,17Z)) + Cytidine monophosphate; catalyst: Probable cardiolipin synthase (CMP-forming) (crls-1)

## Linked pathways
Glycolysis via Dihydroxyacetone phosphate

## Proteins
Probable glycerol-3-phosphate dehydrogenase 2 (gpdh-2, P34517); Probable cardiolipin synthase (CMP-forming) (crls-1, O01916); Uncharacterized protein (F13D11.3, Q19388); CDP-diacylglycerol--glycerol-3-phosphate 3-phosphatidyltransferase (pgs-1, Q9BL79); Phosphatidate cytidylyltransferase (cdgs-1, P53439); Putative 1-acyl-sn-glycerol-3-phosphate acyltransferase acl-1 (acl-1, Q93841); Probable glycerol-3-phosphate acyltransferase, mitochondrial (acl-6, Q22949)

## Metabolites
CDP-DG(16:0/18:2(9Z,12Z)); CDP-DG(20:3(8Z,11Z,14Z)/20:5(5Z,8Z,11Z,14Z,17Z)); CL(16:0/18:2(9Z,12Z)/20:3(8Z,11Z,14Z)/20:5(5Z,8Z,11Z,14Z,17Z)); Coenzyme A; Cytidine monophosphate; Cytidine triphosphate; Dihydroxyacetone phosphate; Glycerol 3-phosphate; Hydrogen Ion; LPA(16:0/0:0); Linoleoyl-CoA; NAD; NADH; PA(16:0/18:2(9Z,12Z)); PG(16:0/18:2(9Z,12Z)); PGP(16:0/18:2(9Z,12Z)); Palmityl-CoA; Phosphate; Pyrophosphate; Water

## References
PMID 22409430, PMID 28978773, PMID 26121959, PMID 7906398, PMID 9851916, PMID 24449268